Path2Models BMID000000140600: Tetracycline biosynthesis
Organism: Hydrogenobaculum sp. (strain Y04AAS1)
1 reaction and 4 genes.
The model assigns no subsystems; reactions are grouped by the KEGG pathway of their KEGG reaction, so a group may be only a fragment of its pathway. Arrows are two-way because the pipeline did not curate directions.

1. Acetyl-CoA:carbon-dioxide ligase (ADP-forming), EC 6.4.1.2
   H(+) + malonyl-CoA(5-) + ADP + phosphate ⇌ acetyl-CoA(4-) + ATP + bicarbonate  (intracellular)
   Genes: HY04AAS1_0355 or HY04AAS1_0829 or HY04AAS1_1026 or HY04AAS1_1377